One subsystem of O_786 (SysBioChalmers/EnzymeConstrained_humanModels), a genome-scale metabolic model of Homo sapiens: 86 reactions and 87 genes.

- ADP + H2O → AMP + H+ + Pi in the cytosol. HMR_3998 (EC 3.6.1.5, 3.6.1.6), encoded by ENTPD1 or CANT1 or ENTPD5 or ENTPD4 or ENTPD6. PMID 11278936.
- ATP → cAMP + PPi in the cytosol. HMR_4000 (EC 4.6.1.1, 4.6.1.2), encoded by (GUCY1B1 and GUCY1A1) or ADCY7 or ADCY3 or ADCY9 or ADCY6. PMID 10966920, 15659711.
- cAMP + H2O → AMP + H+ in the cytosol. HMR_4014 (EC 3.1.4.17), encoded by PDE4A or PDE8A or ENSG00000112541 or IL18BP or PDE6D or PDE7A. PMID 10441464, 11368177, 14604994, 17324123, 3007144.
- 2 ADP ⇌ AMP + ATP in the cytosol. HMR_4002 (EC 2.7.4.3), encoded by AK2 or AK6 or AK1 or AK3 or AK5 or AK9 or AK4 or TAF9. PMID 16798851, 1969292, 211388, 6182143, 6244157.
- 2 ADP ⇌ AMP + ATP in the mitochondria. HMR_4004 (EC 2.7.4.3), encoded by AK2 or AK6 or AK1 or AK3 or AK5 or AK9 or AK4 or TAF9. PMID 16798851, 1969292, 211388, 6182143, 6244157.
- AMP + H2O → adenosine + Pi in the cytosol. HMR_4010 (EC 3.1.3.5), encoded by NT5C2 or NT5C3A or NT5C or NT5E or NT5C3B or RBAK or NT5M. PMID 1550832.
- adenosine + ATP → ADP + AMP + H+ in the cytosol. HMR_4012 (EC 2.7.1.20, 2.7.1.74), encoded by ADK or DCK. PMID 132087, 3030413, 6315069.
- adenosine + H2O → inosine + NH3 in the cytosol. HMR_4481 (EC 3.5.4.4), encoded by ADA. PMID 15016824.
- inosine + Pi ⇌ hypoxanthine + ribose-1-phosphate in the cytosol. HMR_4574 (EC 2.4.2.1), encoded by PNP. PMID 2301, 37803.
- IMP + PPi ⇌ hypoxanthine + PRPP in the cytosol. HMR_4418 (EC 2.4.2.8), encoded by HPRT1. PMID 16861950.
- 2-deoxy-D-ribose-1-phosphate + hypoxanthine ⇌ deoxyinosine + Pi in the cytosol. HMR_4709 (EC 2.4.2.1, 2.4.2.4), encoded by TYMP or PNP. PMID 2301, 37803.
- AMP + PPi ⇌ adenine + PRPP in the cytosol. HMR_4085 (EC 2.4.2.7), encoded by APRT. PMID 6778226, 692402.
- 2-deoxy-D-ribose-1-phosphate + adenine ⇌ deoxyadenosine + Pi in the cytosol. HMR_4695 (EC 2.4.2.1, 2.4.2.4), encoded by TYMP or PNP. PMID 2301, 37803.
- deoxyadenosine + H2O → deoxyinosine + NH3 in the cytosol. HMR_4694 (EC 3.5.4.4), encoded by ADA. PMID 12381379, 4625871, 9388.
- glutamine + H2O + PRPP → 5-phosphoribosylamine + glutamate + PPi in the cytosol. HMR_4406 (EC 2.4.2.14), encoded by PPAT. PMID 447621, 8380692.
- 5-phosphoribosylamine + ATP + glycine → ADP + GAR + H+ + Pi in the cytosol. HMR_4799 (EC 6.3.4.13), encoded by GART. PMID 8299947.
- GMP + PPi ⇌ guanine + PRPP in the cytosol. HMR_4452 (EC 2.4.2.8), encoded by HPRT1. PMID 15178494, 17081813, 7402756.
- 2-deoxy-D-ribose-1-phosphate + guanine ⇌ deoxyguanosine + Pi in the cytosol. HMR_4603 (EC 2.4.2.1, 2.4.2.4), encoded by TYMP or PNP. PMID 2301, 37803.
- ATP + deoxyguanosine → ADP + dGMP + H+ in the cytosol. HMR_4600 (EC 2.7.1.113), encoded by DGUOK. PMID 15748706.
- dGMP + H2O → deoxyguanosine + Pi in the cytosol. HMR_4602 (EC 3.1.3.5), encoded by NT5C2 or NT5C3A or NT5C or NT5E or NT5C3B or RBAK or NT5M. PMID 11690631, 17405878, 6284244, 7999131.
- ADP + dGDP ⇌ ATP + dGMP in the cytosol. HMR_5353 (EC 2.7.4.8), encoded by GUK1. PMID 164875, 211390, 3024975, 4307347, 5552394.
- guanosine + Pi ⇌ guanine + ribose-1-phosphate in the cytosol. HMR_4651 (EC 2.4.2.15, 2.4.2.1), encoded by PNP. PMID 2301, 37803.
- Pi + xanthosine ⇌ ribose-1-phosphate + xanthine in the cytosol. HMR_4663 (EC 2.4.2.1), encoded by PNP. PMID 2301, 37803.
- PRPP + xanthine → PPi + xanthosine-5-phosphate in the cytosol. HMR_4664 (EC 2.4.2.22), encoded by HPRT1.
- ATP + glutamine + H2O + xanthosine-5-phosphate → AMP + glutamate + GMP + 2 H+ + PPi in the cytosol. HMR_4046 (EC 6.3.5.2), encoded by GMPS. PMID 3436958, 6260205, 8089153.
- ADP + GDP ⇌ ATP + GMP in the cytosol. HMR_4020 (EC 2.7.4.8), encoded by GUK1. PMID 8663313.
- GMP + H+ + NADPH → IMP + NADP+ + NH3 in the cytosol. HMR_4419 (EC 1.7.1.7), encoded by GMPR2. PMID 12009299, 12669231.
- FAICAR ⇌ H2O + IMP in the cytosol. HMR_4038 (EC 3.5.4.10), encoded by ATIC. PMID 8567683, 9332377.
- H2O + IMP + NAD+ → H+ + NADH + xanthosine-5-phosphate in the cytosol. HMR_4040 (EC 1.1.1.205), encoded by IMPDH1 or IMPDH2. PMID 4371273.
- ATP + NH3 + xanthosine-5-phosphate → AMP + GMP + H+ + PPi in the cytosol. HMR_4453 (EC 6.3.4.1), encoded by GMPS. PMID 6260205, 6698284, 7559506, 7706277, 8089153.
- GMP + H2O → guanosine + Pi in the cytosol. HMR_4449 (EC 3.1.3.5), encoded by NT5C2 or NT5C3A or NT5C or NT5E or NT5C3B or RBAK or NT5M. PMID 10899995.
- H2O + xanthosine-5-phosphate → Pi + xanthosine in the cytosol. HMR_4705 (EC 3.1.3.5), encoded by NT5C2 or NT5C3A or NT5C or NT5E or NT5C3B or RBAK or NT5M. PMID 11690631, 17405878, 6284244, 7999131.
- aspartate + GTP + IMP → adenylosuccinate + GDP + 2 H+ + Pi in the cytosol. HMR_4042 (EC 6.3.4.4), encoded by ADSS2 or ADSS1. PMID 1592113.
- AMP + fumarate ⇌ adenylosuccinate in the cytosol. HMR_4412 (EC 4.3.2.2), encoded by TNRC6B or ADSL. PMID 1872474.
- H2O + IMP → inosine + Pi in the cytosol. HMR_4417 (EC 3.1.3.5), encoded by NT5C2 or NT5C3A or NT5C or NT5E or NT5C3B or RBAK or NT5M. PMID 11690631, 7999131.
- AMP + H2O → adenosine + Pi in the extracellular. HMR_4081 (EC 3.1.3.5), encoded by NT5C2 or NT5C3A or NT5C or NT5E or NT5C3B or RBAK or NT5M. PMID 1550832.
- adenosine + H2O → inosine + NH3 in the extracellular. HMR_4482 (EC 3.5.4.4), encoded by ADA. PMID 15016824.
- AMP + H2O → adenosine + Pi in the mitochondria. HMR_4082 (EC 3.1.3.5), encoded by NT5C2 or NT5C3A or NT5C or NT5E or NT5C3B or RBAK or NT5M. PMID 1550832.
- GTP → cGMP + PPi in the cytosol. HMR_4022 (EC 4.6.1.1, 4.6.1.2), encoded by (GUCY1B1 and GUCY1A1) or ADCY7 or ADCY3 or ADCY9 or ADCY6. PMID 11952099.
- cGMP + H2O → GMP + H+ in the cytosol. HMR_4048 (EC 3.1.4.17, 3.1.4.35), encoded by PDE4A or PDE8A or ENSG00000112541 or IL18BP or PDE6D or PDE7A. PMID 14604994.
- AMP + H2O → IMP + NH3 in the cytosol. HMR_4080 (EC 3.5.4.17, 3.5.4.6), encoded by AMPD2 or AMPD3. PMID 12482028, 7034783.
- AMP + PPi ⇌ adenine + PRPP in the extracellular. HMR_4086 (EC 2.4.2.7), encoded by APRT. PMID 6778226, 692402.
- GDP + H2O → GMP + H+ + Pi in the extracellular. HMR_4134 (EC 3.6.1.5, 3.6.1.6, 3.6.1.42), encoded by ENTPD1 or CANT1 or ENTPD5 or ENTPD4 or ENTPD6. PMID 8529670.
- GMP + H2O → guanosine + Pi in the extracellular. HMR_4450 (EC 3.1.3.5), encoded by NT5C2 or NT5C3A or NT5C or NT5E or NT5C3B or RBAK or NT5M. PMID 10899995.
- ADP + GDP ⇌ ATP + GMP in the mitochondria. HMR_4135 (EC 2.7.4.8), encoded by GUK1. PMID 8663313.
- ADP + GMP + H+ → ATP + guanosine in the mitochondria. HMR_4451 (EC 2.7.1.73), no gene assigned.
- GTP + H2O → GMP + H+ + PPi in the cytosol. HMR_4168 (EC 3.6.1.19, 3.6.1.8), encoded by ITPA. PMID 11278832, 4310599.
- GDP + H+ + PEP → GTP + pyruvate in the cytosol. HMR_4171 (EC 2.7.1.40), encoded by PKM. PMID 1009117, 7154942.
- H2O + ITP → H+ + IDP + Pi in the extracellular. HMR_4290 (EC 3.6.1.5), encoded by ENTPD1. PMID 15652174, 16752921, 17095758.
- glucose + ITP → glucose-6-phosphate + H+ + IDP in the cytosol. HMR_4486 (EC 2.7.1.1), encoded by HKDC1 or HK1 or HK2. PMID 16906315, 7061426, 7150652, 8717435.
- ADP + ITP ⇌ ATP + IDP in the cytosol. HMR_4291 (EC 2.7.4.6), encoded by NME1-NME2 or NME3 or NME7 or NME6 or NME1 or NME2. PMID 11768308.
- fructose + ITP → fructose-6-phosphate + H+ + IDP in the cytosol. HMR_4488 (EC 2.7.1.1), encoded by HKDC1 or HK1 or HK2. PMID 16906315, 7061426, 7150652, 8717435.
- ITP + mannose → H+ + IDP + mannose-6-phosphate in the cytosol. HMR_4492 (EC 2.7.1.1), encoded by HKDC1 or HK1 or HK2. PMID 16906315, 7061426, 7150652, 8717435.
- glucosamine + ITP → glucosamine-6-phosphate + H+ + IDP in the cytosol. HMR_4495 (EC 2.7.1.1), encoded by HKDC1 or HK1 or HK2. PMID 16906315, 7061426, 7150652, 8717435.
- ATP + thioredoxin → dATP + H2O + oxidized thioredoxin in the cytosol. HMR_4611 (EC 1.17.4.1), encoded by (RRM2B and TXN2 and RRM1 and RRM2) or (RRM2B and TXN and RRM1 and RRM2). PMID 6121703, 8074691.
- dATP + glucose → dADP + glucose-6-phosphate + H+ in the cytosol. HMR_4487 (EC 2.7.1.1), encoded by HKDC1 or HK1 or HK2. PMID 16906315, 7061426, 7150652, 8717435.
- dADP + H+ + PEP → dATP + pyruvate in the cytosol. HMR_4421 (EC 2.7.1.40), encoded by PKM. PMID 1009117, 7154942.
- dATP + fructose → dADP + fructose-6-phosphate + H+ in the cytosol. HMR_4489 (EC 2.7.1.1), encoded by HKDC1 or HK1 or HK2. PMID 16906315, 7061426, 7150652, 8717435.
- ADP + dADP ⇌ ATP + dAMP in the cytosol. HMR_4480 (EC 2.7.4.11, 2.7.4.3), encoded by AK2 or ACADVL or AK6 or ACOX3 or AK1 or ACADM or AK3 or ACAD8 or AK5 or AK9 or AK4 or ACAD9. PMID 11768308.
- dAMP + H2O → deoxyadenosine + Pi in the cytosol. HMR_4632 (EC 3.1.3.5), encoded by NT5C2 or NT5C3A or NT5C or NT5E or NT5C3B or RBAK or NT5M. PMID 11690631, 17405878, 6284244, 7999131.
- ADP + dATP ⇌ ATP + dADP in the cytosol. HMR_4044 (EC 2.7.4.6), encoded by NME1-NME2 or NME3 or NME7 or NME6 or NME1 or NME2. PMID 11768308.
- dATP + mannose → dADP + H+ + mannose-6-phosphate in the cytosol. HMR_4493 (EC 2.7.1.1), encoded by HKDC1 or HK1 or HK2. PMID 16906315, 7061426, 7150652, 8717435.
- dATP + glucosamine → dADP + glucosamine-6-phosphate + H+ in the cytosol. HMR_4496 (EC 2.7.1.1), encoded by HKDC1 or HK1 or HK2. PMID 16906315, 7061426, 7150652, 8717435.
- ADP + thioredoxin → dADP + H2O + oxidized thioredoxin in the cytosol. HMR_4612 (EC 1.17.4.1), encoded by (RRM2B and TXN2 and RRM1 and RRM2) or (RRM2B and TXN and RRM1 and RRM2). PMID 6121703, 8074691.
- GTP + thioredoxin → dGTP + H2O + oxidized thioredoxin in the cytosol. HMR_4614 (EC 1.17.4.1), encoded by (RRM2B and TXN2 and RRM1 and RRM2) or (RRM2B and TXN and RRM1 and RRM2). PMID 6121703, 8074691.
- ADP + dGTP ⇌ ATP + dGDP in the cytosol. HMR_4570 (EC 2.7.4.6), encoded by NME1-NME2 or NME3 or NME7 or NME6 or NME1 or NME2. PMID 11768308, 2546816, 2832402.
- dGDP + H+ + PEP → dGTP + pyruvate in the cytosol. HMR_4573 (EC 2.7.1.40), encoded by PKM. PMID 1009117, 7154942.
- GDP + thioredoxin → dGDP + H2O + oxidized thioredoxin in the cytosol. HMR_4615 (EC 1.17.4.1), encoded by (RRM2B and TXN2 and RRM1 and RRM2) or (RRM2B and TXN and RRM1 and RRM2). PMID 6121703, 8074691.
- CTP + thioredoxin → dCTP + H2O + oxidized thioredoxin in the cytosol. HMR_4617 (EC 1.17.4.1), encoded by (RRM2B and TXN2 and RRM1 and RRM2) or (RRM2B and TXN and RRM1 and RRM2). PMID 6121703, 8074691.
- thioredoxin + UTP → dUTP + H2O + oxidized thioredoxin in the cytosol. HMR_4618 (EC 1.17.4.1), encoded by (RRM2B and TXN2 and RRM1 and RRM2) or (RRM2B and TXN and RRM1 and RRM2). PMID 6121703, 8074691.
- CDP + thioredoxin → dCDP + H2O + oxidized thioredoxin in the cytosol. HMR_4619 (EC 1.17.4.1), encoded by (RRM2B and TXN2 and RRM1 and RRM2) or (RRM2B and TXN and RRM1 and RRM2). PMID 6121703, 8074691.
- thioredoxin + UDP → dUDP + H2O + oxidized thioredoxin in the cytosol. HMR_4621 (EC 1.17.4.1), encoded by (RRM2B and TXN2 and RRM1 and RRM2) or (RRM2B and TXN and RRM1 and RRM2). PMID 6121703, 8074691.
- 5-phosphoribosyl-4-carboxy-5-aminoimidazole + H+ ⇌ AIR + CO2 in the cytosol. HMR_4804 (EC 4.1.1.21), encoded by PAICS. PMID 4772278.
- ATP + glutamine + H2O + N-formyl-GAR → 5-phosphoribosylformylglycinamidine + ADP + glutamate + H+ + Pi in the cytosol. HMR_4808 (EC 6.3.5.3), encoded by PFAS. PMID 6722784.
- 5-phosphoribosylformylglycinamidine + ATP → ADP + AIR + 2 H+ + Pi in the cytosol. HMR_4802 (EC 6.3.3.1), encoded by GART. PMID 4084560.
- 5-phosphoribosyl-4-carboxy-5-aminoimidazole + aspartate + ATP → ADP + H+ + Pi + SAICAR in the cytosol. HMR_4810 (EC 6.3.2.6), encoded by PAICS. PMID 17224163.
- AICAR + fumarate ⇌ SAICAR in the cytosol. HMR_4812 (EC 4.3.2.2), encoded by TNRC6B or ADSL. PMID 1872474.
- 10-formyl-THF + AICAR ⇌ FAICAR + THF in the cytosol. HMR_4814 (EC 2.1.2.3), encoded by ATIC. PMID 11381136.
- GTP + uridine → GDP + H+ + UMP in the cytosol. HMR_5301 (EC 2.7.1.48), encoded by UCK1 or UCK2 or UCKL1.
- H2O2 + urate ⇌ alloxan + 2 H+ + urea in the cytosol. HMR_6602 (EC 1.11.1.7), encoded by PRDX6 or PXDN or PXDNL. PMID 10600166.
- H2O2 + urate ⇌ alloxan + 2 H+ + urea in the extracellular. HMR_6603 (EC 1.11.1.7), encoded by PRDX6 or PXDN or PXDNL. PMID 10600166.
- ADP-ribose + H2O → AMP + 2 H+ + ribose-5-phosphate in the cytosol. HMR_7144 (EC 3.6.1.13, 3.6.1.53), encoded by TRPM2 or NUDT5 or ADPRM or NUDT9.
- ADP + GTP ⇌ ATP + GDP in the cytosol. HMR_4016 (EC 2.7.4.6), encoded by NME1-NME2 or NME3 or NME7 or NME6 or NME1 or NME2. PMID 11768308.
- ADP + GTP ⇌ ATP + GDP in the mitochondria. HMR_4018 (EC 2.7.4.6), encoded by NME1-NME2 or NME3 or NME7 or NME6 or NME1 or NME2. PMID 11768308.
- ADP + dATP → ATP + dADP in the mitochondria. HMR_4420 (EC 2.7.4.6), encoded by NME1-NME2 or NME3 or NME7 or NME6 or NME1 or NME2. PMID 11768308.
- ADP + dGTP → ATP + dGDP in the mitochondria. HMR_4572 (EC 2.7.4.6), encoded by NME1-NME2 or NME3 or NME7 or NME6 or NME1 or NME2. PMID 11768308, 2546816, 2832402.

Subsystem: Purine metabolism